De Novo Triacylglycerol Biosynthesis TG(20:0/20:5(5Z,8Z,11Z,14Z,17Z)/20:4(8Z,11Z,14Z,17Z)) (PW135508)

Organism: Mus musculus
Category: Metabolic
Propagated by homology from PW020303

Reactions among these elements
1. Dihydroxyacetone phosphate + NADH => Glycerol 3-phosphate + NAD; catalysed by Glycerol-3-phosphate dehydrogenase [NAD(+)], cytoplasmic (Gpd1)
2. Eicosanoyl-CoA + Glycerol 3-phosphate => Coenzyme A + LysoPA(20:0/0:0); catalysed by Glycerol-3-phosphate acyltransferase (Gpam)
3. LysoPA(20:0/0:0) + Eicosapentaenoyl-CoA => Coenzyme A + PA(20:0/20:5(5Z,8Z,11Z,14Z,17Z)); catalysed by 1-Acyl-sn-glycerol-3-phosphate acyltransferase (Agpat2)
4. PA(20:0/20:5(5Z,8Z,11Z,14Z,17Z)) + Water => DG(20:0/20:5(5Z,8Z,11Z,14Z,17Z)/0:0) + Phosphate; catalysed by Phosphatidate phosphatase (Lpin1)
5. DG(20:0/20:5(5Z,8Z,11Z,14Z,17Z)/0:0) + Eicosatetraenoyl-CoA => TG(20:0/20:5(5Z,8Z,11Z,14Z,17Z)/20:4(8Z,11Z,14Z,17Z)) + Coenzyme A; catalysed by Diacylglycerol O-acyltransferase

Proteins
Glycerol-3-phosphate dehydrogenase [NAD(+)], cytoplasmic (Gpd1, P13707)

Metabolites
Coenzyme A; DG(20:0/20:5(5Z,8Z,11Z,14Z,17Z)/0:0); Dihydroxyacetone phosphate; Eicosanoyl-CoA; Eicosapentaenoyl-CoA; Eicosatetraenoyl-CoA; Glycerol 3-phosphate; Hydrogen Ion; LysoPA(20:0/0:0); NAD; NADH; PA(20:0/20:5(5Z,8Z,11Z,14Z,17Z)); Phosphate; TG(20:0/20:5(5Z,8Z,11Z,14Z,17Z)/20:4(8Z,11Z,14Z,17Z)); Water

Description
A triglyceride (TG, triacylglycerol, TAG, or triacylglyceride) is an ester derived from glycerol and three fatty acids. Triglycerides are the main constituents of body fat in humans and other animals, as well as vegetable fat. They are also present in the blood to enable the bidirectional transference of adipose fat and blood glucose from the liver, and are a major component of human skin oils. (Wikipedia) De novo biosynthesis of triglycerides is also known as the phosphatidic acid pathway, and it is mainly associated with the liver and adipose tissue. All membrane-localized enzymes are coloured dark green in the image. First, dihydroxyacetone phosphate (or glycerone phosphate) from glycolysis is used by the cytosolic enzyme glycerol-3-phosphate dehydrogenase [NAD(+)] to synthesize sn-glycerol 3-phosphate. Second, the mitochondrial outer membrane enzyme glycerol-3-phosphate acyltransferase esterifies an acyl-group to the sn-1 position of sn-glycerol 3-phosphate to form 1-acyl-sn-glycerol 3-phosphate (lysophosphatidic acid or LPA). The next three steps are localized to the endoplasmic reticulum membrane. The enzyme 1-acyl-sn-glycerol-3-phosphate acyltransferase converts LPA into phosphatidic acid (1,2-diacyl-sn-glycerol 3-phosphate) by esterifying an acyl-group to the sn-2 position of the glycerol backbone. Next, magnesium-dependent phosphatidate phosphatase catalyzes the conversion of phosphatidic acid into diacylglycerol. Last, the enzyme diacylglycerol O-acyltransferase synthesizes triacylglycerol from diacylglycerol and a fatty acyl-CoA.